One subsystem of PJ (cumbof/muODE), a genome-scale metabolic model of an organism or community that the file does not name: 72 reactions and 16 genes.

reaction | equation | compartment | EC | gene rule | PMID
ATP:D-glucose 6-phosphotransferase | ATP + D-Glucose => H+ + ADP + D-glucose-6-phosphate | cytosol | 2.7.1.1, 2.7.1.2 | CP102285_1_3831 | -
D-glucose-6-phosphate aldose-ketose-isomerase | D-glucose-6-phosphate <=> D-fructose-6-phosphate | cytosol | 5.3.1.9 | CP102285_1_1823 or CP102285_1_2662 | -
D-Fructose 6-phosphate:D-glyceraldehyde-3-phosphate glycolaldehyde transferase | D-fructose-6-phosphate + Glyceraldehyde3-phosphate <=> D-Xylulose5-phosphate + D-Erythrose4-phosphate | cytosol | 2.2.1.1 | CP102285_1_801 | -
D-Ribulose-5-phosphate 3-epimerase | D-Ribulose5-phosphate <=> D-Xylulose5-phosphate | cytosol | 5.1.3.1 | CP102285_1_775 | -
Sedoheptulose-7-phosphate:D-glyceraldehyde-3-phosphate glycolaldehyde transferase | Glyceraldehyde3-phosphate + Sedoheptulose7-phosphate <=> ribose-5-phosphate + D-Xylulose5-phosphate | cytosol | 2.2.1.1 | CP102285_1_801 | -
D-ribose-5-phosphate aldose-ketose-isomerase | ribose-5-phosphate <=> D-Ribulose5-phosphate | cytosol | 5.3.1.6 | - | -
D-ribose-5-phosphate aldose-ketose-isomerase | alpha-D-Ribose 5-phosphate <=> D-Ribulose5-phosphate | cytosol | 5.3.1.6 | - | -
sedoheptulose-7-phosphate:D-glyceraldehyde-3-phosphate glycolaldehydetransferase | ribose-5-phosphate + Aminofructose 6-phosphate <=> Sedoheptulose7-phosphate + Iminoerythrose 4-phosphate | cytosol | 2.2.1.1 | CP102285_1_801 | -
D-Sedoheptulose-7-phosphate:thiamin diphosphate glycolaldehydetransferase | TPP + Sedoheptulose7-phosphate <=> ribose-5-phosphate + 2-(1,2-Dihydroxyethyl)-TPP | cytosol | 2.2.1.1 | CP102285_1_801 | -
D-xylulose-5-phosphate:thiamin diphosphate glycolaldehydetransferase | TPP + D-Xylulose5-phosphate <=> Glyceraldehyde3-phosphate + 2-(1,2-Dihydroxyethyl)-TPP | cytosol | 2.2.1.1 | CP102285_1_801 | -
D-Glyceraldehyde-3-phosphate:NAD+ oxidoreductase(phosphorylating) | Phosphate + NAD + Glyceraldehyde3-phosphate <=> H+ + NADH + 1,3-Bisphospho-D-glycerate | cytosol | 1.2.1.12 | CP102285_1_1943 | -
ATP:3-phospho-D-glycerate 1-phosphotransferase | ATP + 3-Phosphoglycerate <=> ADP + 1,3-Bisphospho-D-glycerate | cytosol | 2.7.2.3 | CP102285_1_883 | -
3-phospho-D-glycerate 1,2-phosphomutase | H+ + 1,3-Bisphospho-D-glycerate => DPG | cytosol | 5.4.2.11 | CP102285_1_1750 | -
2,3-bisphospho-D-glycerate 2-phosphohydrolase | H2O + DPG => Phosphate + 2 H+ + 3-Phosphoglycerate | cytosol | 5.4.2.11 | CP102285_1_1750 | -
2-Phospho-D-glycerate 2,3-phosphomutase | 2-Phospho-D-glycerate <=> 3-Phosphoglycerate | cytosol | 5.4.2.12 | CP102285_1_1689 or CP102285_1_1750 or CP102285_1_2796 | -
Sedoheptulose-7-phosphate:D-glyceraldehyde-3-phosphate glycolaldehyde transferase | Glyceraldehyde3-phosphate + Sedoheptulose7-phosphate <=> D-Xylulose5-phosphate + alpha-D-Ribose 5-phosphate | cytosol | 2.2.1.1 | CP102285_1_801 | -
beta-D-Fructose 6-phosphate:D-glyceraldehyde-3-phosphate glycolaldehyde transferase | Glyceraldehyde3-phosphate + 6-O-phosphonato-beta-D-fructofuranose <=> D-Xylulose5-phosphate + D-Erythrose4-phosphate | cytosol | 2.2.1.1 | CP102285_1_801 | -
sedoheptulose-7-phosphate:D-glyceraldehyde-3-phosphate glycolaldehydetransferase | Aminofructose 6-phosphate + alpha-D-Ribose 5-phosphate <=> Sedoheptulose7-phosphate + Iminoerythrose 4-phosphate | cytosol | 2.2.1.1 | CP102285_1_801 | -
D-Sedoheptulose-7-phosphate:thiamin diphosphate glycolaldehydetransferase | TPP + Sedoheptulose7-phosphate <=> 2-(1,2-Dihydroxyethyl)-TPP + alpha-D-Ribose 5-phosphate | cytosol | 2.2.1.1 | CP102285_1_801 | -
beta-D-Glucose 6-phosphate ketol-isomerase | beta-D-Glucose 6-phosphate <=> D-fructose-6-phosphate | cytosol | 5.3.1.9 | CP102285_1_1823 or CP102285_1_2662 | -
alpha-D-Glucose 6-phosphate ketol-isomerase | D-glucose-6-phosphate <=> beta-D-Glucose 6-phosphate | cytosol | 5.3.1.9 | CP102285_1_1823 or CP102285_1_2662 | -
ATP:acetate phosphotransferase | ATP + Acetate <=> ADP + Acetylphosphate | cytosol | 2.7.2.1 | CP102285_1_2866 or CP102285_1_3835 | -
2-phospho-D-glycerate hydro-lyase (phosphoenolpyruvate-forming) | 2-Phospho-D-glycerate <=> H2O + Phosphoenolpyruvate | cytosol | 4.2.1.11 | CP102285_1_2582 or CP102285_1_3501 | -
ATP:pyruvate 2-O-phosphotransferase | H+ + ADP + Phosphoenolpyruvate => Pyruvate + ATP | cytosol | 2.7.1.40 | CP102285_1_2819 | -
(S)-Lactate:NAD+ oxidoreductase | NAD + L-Lactate <=> H+ + Pyruvate + NADH | cytosol | 1.1.1.27 | CP102285_1_1567 | -
GTP:pyruvate 2-O-phosphotransferase | H+ + Phosphoenolpyruvate + GDP => Pyruvate + GTP | cytosol | 2.7.1.40 | CP102285_1_2819 | -
CTP:pyruvate 2-O-phosphotransferase | H+ + Phosphoenolpyruvate + CDP => Pyruvate + CTP | cytosol | 2.7.1.40 | CP102285_1_2819 | -
UTP:pyruvate 2-O-phosphotransferase | H+ + UDP + Phosphoenolpyruvate => Pyruvate + UTP | cytosol | 2.7.1.40 | CP102285_1_2819 | -
ITP:pyruvate 2-O-phosphotransferase | H+ + Phosphoenolpyruvate + IDP => Pyruvate + ITP | cytosol | 2.7.1.40 | CP102285_1_2819 | -
ITP:D-glucose 6-phosphotransferase | D-Glucose + ITP => H+ + D-glucose-6-phosphate + IDP | cytosol | 2.7.1.1, 2.7.1.2 | CP102285_1_3831 | -
ITP:D-fructose 6-phosphotransferase | D-Fructose + ITP => H+ + IDP + D-fructose-6-phosphate | cytosol | 2.7.1.1, 2.7.1.2 | CP102285_1_3831 | -
ITP:D-mannose 6-phosphotransferase | ITP + D-Mannose => H+ + IDP + D-mannose-6-phosphate | cytosol | 2.7.1.1, 2.7.1.2 | CP102285_1_3831 | -
ITP:D-glucosamine 6-phosphotransferase | ITP + GLUM => H+ + IDP + D-Glucosamine phosphate | cytosol | 2.7.1.1, 2.7.1.2 | CP102285_1_3831 | -
ITP:D-hexose 6-phosphotransferase | ITP + D-Hexose => IDP + D-Hexose 6-phosphate | cytosol | 2.7.1.1, 2.7.1.2 | CP102285_1_3831 | -
ITP:D-hexose 6-phosphotransferase | ITP + Sorbitol => H+ + IDP + Sorbitol 6-phosphate | cytosol | 2.7.1.1, 2.7.1.2 | CP102285_1_3831 | -
ITP:D-glucose 6-phosphotransferase | ITP + ALPHA-D-GLUCOSE => H+ + IDP + 6-O-phosphonato-alpha-D-glucopyranose | cytosol | 2.7.1.1, 2.7.1.2 | CP102285_1_3831 | -
alpha-D-Glucose 6-phosphate ketol-isomerase | 6-O-phosphonato-alpha-D-glucopyranose <=> 6-O-phosphonato-beta-D-fructofuranose | cytosol | 5.3.1.9 | CP102285_1_1823 or CP102285_1_2662 | -
ITP:D-glucose 6-phosphotransferase | beta-D-Glucose + ITP => H+ + IDP + beta-D-Glucose 6-phosphate | cytosol | 2.7.1.1, 2.7.1.2 | CP102285_1_3831 | -
ITP:D-fructose 6-phosphotransferase | D-Fructose + ITP => H+ + IDP + 6-O-phosphonato-beta-D-fructofuranose | cytosol | 2.7.1.1, 2.7.1.2 | CP102285_1_3831 | -
ITP:D-mannose 6-phosphotransferase | ITP + ALPHA-D-MANNOSE => H+ + IDP + D-mannose-6-phosphate | cytosol | 2.7.1.1, 2.7.1.2 | CP102285_1_3831 | -
ITP:D-mannose 6-phosphotransferase | ITP + beta-D-Mannose => H+ + IDP + D-mannose-6-phosphate | cytosol | 2.7.1.1, 2.7.1.2 | CP102285_1_3831 | -
ITP:D-glucosamine 6-phosphotransferase | ITP + beta-D-Glucosamine => H+ + IDP + D-Glucosamine phosphate | cytosol | 2.7.1.1, 2.7.1.2 | CP102285_1_3831 | -
dATP:pyruvate 2-O-phosphotransferase | H+ + Phosphoenolpyruvate + dADP => Pyruvate + dATP | cytosol | 2.7.1.40 | CP102285_1_2819 | -
dATP:D-glucose 6-phosphotransferase | D-Glucose + dATP => H+ + D-glucose-6-phosphate + dADP | cytosol | 2.7.1.1, 2.7.1.2 | CP102285_1_3831 | -
dATP:D-fructose 6-phosphotransferase | D-Fructose + dATP => H+ + D-fructose-6-phosphate + dADP | cytosol | 2.7.1.1, 2.7.1.2 | CP102285_1_3831 | -
dATP:D-mannose 6-phosphotransferase | dATP + D-Mannose => H+ + dADP + D-mannose-6-phosphate | cytosol | 2.7.1.1, 2.7.1.2 | CP102285_1_3831 | -
dATP:D-glucosamine 6-phosphotransferase | dATP + GLUM => H+ + D-Glucosamine phosphate + dADP | cytosol | 2.7.1.1, 2.7.1.2 | CP102285_1_3831 | -
dATP:D-hexose 6-phosphotransferase | dATP + D-Hexose => dADP + D-Hexose 6-phosphate | cytosol | 2.7.1.1, 2.7.1.2 | CP102285_1_3831 | -
dATP:D-hexose 6-phosphotransferase | dATP + Sorbitol => H+ + dADP + Sorbitol 6-phosphate | cytosol | 2.7.1.1, 2.7.1.2 | CP102285_1_3831 | -
dATP:D-glucose 6-phosphotransferase | dATP + ALPHA-D-GLUCOSE => H+ + dADP + 6-O-phosphonato-alpha-D-glucopyranose | cytosol | 2.7.1.1, 2.7.1.2 | CP102285_1_3831 | -
dATP:D-glucose 6-phosphotransferase | beta-D-Glucose + dATP => H+ + dADP + beta-D-Glucose 6-phosphate | cytosol | 2.7.1.1, 2.7.1.2 | CP102285_1_3831 | -
dATP:D-fructose 6-phosphotransferase | D-Fructose + dATP => H+ + dADP + 6-O-phosphonato-beta-D-fructofuranose | cytosol | 2.7.1.1, 2.7.1.2 | CP102285_1_3831 | -
dATP:D-mannose 6-phosphotransferase | dATP + ALPHA-D-MANNOSE => H+ + dADP + D-mannose-6-phosphate | cytosol | 2.7.1.1, 2.7.1.2 | CP102285_1_3831 | -
dATP:D-mannose 6-phosphotransferase | dATP + beta-D-Mannose => H+ + dADP + D-mannose-6-phosphate | cytosol | 2.7.1.1, 2.7.1.2 | CP102285_1_3831 | -
dATP:D-glucosamine 6-phosphotransferase | dATP + beta-D-Glucosamine => H+ + D-Glucosamine phosphate + dADP | cytosol | 2.7.1.1, 2.7.1.2 | CP102285_1_3831 | -
dGTP:pyruvate 2-O-phosphotransferase | H+ + Phosphoenolpyruvate + dGDP => Pyruvate + dGTP | cytosol | 2.7.1.40 | CP102285_1_2819 | -
NTP:pyruvate O2-phosphotransferase | H+ + Phosphoenolpyruvate + NDP => Pyruvate + NTP | cytosol | 2.7.1.40 | CP102285_1_2819 | -
ATP:D-fructose 6-phosphotransferase | ATP + D-Fructose => H+ + ADP + D-fructose-6-phosphate | cytosol | 2.7.1.1, 2.7.1.2 | CP102285_1_3831 | -
ATP:D-mannose 6-phosphotransferase | ATP + D-Mannose => H+ + ADP + D-mannose-6-phosphate | cytosol | 2.7.1.1, 2.7.1.2 | CP102285_1_3831 | -
ATP:beta-D-glucose 6-phosphotransferase | beta-D-Glucose + ATP => H+ + ADP + beta-D-Glucose 6-phosphate | cytosol | 2.7.1.1, 2.7.1.2 | CP102285_1_3831 | -
ATP:D-glucosamine 6-phosphotransferase | ATP + GLUM => H+ + ADP + D-Glucosamine phosphate | cytosol | 2.7.1.1, 2.7.1.2 | CP102285_1_3831 | -
ATP:D-hexose 6-phosphotransferase | ATP + D-Hexose => ADP + D-Hexose 6-phosphate | cytosol | 2.7.1.1, 2.7.1.2 | CP102285_1_3831 | -
ATP:D-hexose 6-phosphotransferase | ATP + Sorbitol => H+ + ADP + Sorbitol 6-phosphate | cytosol | 2.7.1.1, 2.7.1.2 | CP102285_1_3831 | -
3-Mercaptolactate:NAD+ oxidoreductase | NAD + 3-Mercaptolactate <=> H+ + NADH + Mercaptopyruvate | cytosol | 1.1.1.27 | CP102285_1_1567 | -
3-Phospho-D-erythronate hydro-lyase | 3-Phospho-D-erythronate <=> H2O + Phosphoenol-4-deoxy-3-tetrulosonate | cytosol | 4.2.1.11 | CP102285_1_2582 or CP102285_1_3501 | -
ATP:D-fructose 6-phosphotransferase | ATP + D-Fructose => H+ + ADP + 6-O-phosphonato-beta-D-fructofuranose | cytosol | 2.7.1.1, 2.7.1.2 | CP102285_1_3831 | -
ATP:D-mannose 6-phosphotransferase | ATP + ALPHA-D-MANNOSE => H+ + ADP + D-mannose-6-phosphate | cytosol | 2.7.1.1, 2.7.1.2 | CP102285_1_3831 | -
ATP:D-mannose 6-phosphotransferase | ATP + beta-D-Mannose => H+ + ADP + D-mannose-6-phosphate | cytosol | 2.7.1.1, 2.7.1.2 | CP102285_1_3831 | -
ATP:alpha-D-glucose 6-phosphotransferase | ATP + ALPHA-D-GLUCOSE => H+ + ADP + 6-O-phosphonato-alpha-D-glucopyranose | cytosol | 2.7.1.1, 2.7.1.2 | CP102285_1_3831 | -
ATP:D-glucosamine 6-phosphotransferase | ATP + beta-D-Glucosamine => H+ + ADP + D-Glucosamine phosphate | cytosol | 2.7.1.1, 2.7.1.2 | CP102285_1_3831 | -
ATP:D-fructose 6-phosphotransferase | ATP + FRUCTOSE => H+ + ADP + 6-O-phosphonato-beta-D-fructofuranose | cytosol | 2.7.1.1, 2.7.1.2 | CP102285_1_3831 | -
Ribulose Phosphate 3 Epimerase | L-ribulose-5-phosphate <=> L-Xylulose 5-phosphate | cytosol | 5.1.3.1 | CP102285_1_775 | -

Subsystem: BIFIDOSHUNT2